Path2Models BMID000000141809: Xylene degradation
Organism: Pseudoalteromonas haloplanktis (strain TAC 125)
6 reactions and 8 genes.
The model assigns no subsystems; reactions are grouped by the KEGG pathway of their KEGG reaction, so a group may be only a fragment of its pathway. Arrows are two-way because the pipeline did not curate directions.

1. acetaldehyde:NAD+ oxidoreductase (CoA-acetylating) (MNXR353_i), EC 1.2.1.10
   H(+) + NADH(2-) + acetyl-CoA(4-) <-> CoA + acetaldehyde + NAD(+)  (intracellular)
   Genes: PSHAa2142 or MetaCyc_GJIU_3428_MONOMER or MetaCyc_GJIU_2196_MONOMER or MetaCyc_GJIU_2199_MONOMER

2. 4-hydroxy-2-oxopentanoate pyruvate-lyase (acetaldehyde-forming) (MNXR2997_i), EC 4.1.3.39
   pyruvate + acetaldehyde <-> 4-hydroxy-2-oxopentanoate  (intracellular)
   Genes: PSHAa2143 or MetaCyc_GJIU_2200_MONOMER

3. R02601 (MNXR3976_i), EC 4.2.1.-, 4.2.1.80
   H2O + 2-Hydroxy-2,4-pentadienoate <-> 4-hydroxy-2-oxopentanoate  (intracellular)
   Genes: MetaCyc_GJIU_2198_MONOMER

4. R05298 (MNXR2998_i), EC 4.1.3.-, 4.1.3.39
   pyruvate + propanal <-> 4-hydroxy-2-oxohexanoate  (intracellular)
   Genes: PSHAa2143 or MetaCyc_GJIU_2200_MONOMER

5. R05297 (MNXR55808_i), EC 4.2.1.132, 4.2.1.80
   2-Hydroxy-cis-hex-2,4-dienoate + H2O <-> 4-hydroxy-2-oxohexanoate  (intracellular)
   Genes: MetaCyc_GJIU_2198_MONOMER

6. 2-Oxo-5-methyl-cis-muconate carboxy-lyase (MNXR54922_i), EC 4.1.1.77
   H(+) + 5-methyl-2-oxo-3-hexene-1,6-dioate <-> CO(2) + 2-Hydroxy-cis-hex-2,4-dienoate  (intracellular)
   Genes: PSHAa2141